modelPP_Inulinase (edkerk/pcSecYeastSpecies): Reactions with no subsystem (part 29 of 128)
Organism: Komagataella phaffii GS115
18092 reactions and 849 genes.

4901. r_PAS_chr1-4_0426_subunit_degradation
   378 H2O + 378 ATP + PAS_chr1-4_0426_subunit → 378 H+ + 378 Phosphate + 11 L-Glutamine + 18 L-Glutamate + 378 ADP + 3 L-Methionine + 29 L-Serine + 28 L-Alanine + 31 L-Aspartate + 23 Glycine + 13 L-Asparagine + 7 L-Arginine + 8 L-Tryptophan + 15 L-Phenylalanine + 12 L-Lysine + 12 L-Tyrosine + 12 L-Threonine + 4 L-Cysteine + 24 L-Leucine + L-Histidine + 19 L-Valine + 9 L-Proline + 13 L-Isoleucine  (cytoplasm)

4902. PAS chr1-4 0426 M8 GLNG Golgi N linked glycosylation I sec Och1p complex (PAS_chr1-4_0426_GLNG_Golgi_N_linked_glycosylation_I_sec_Och1p_complex)
   GDP-D-mannose + PAS_chr1-4_0426_M8 → GDP + PAS_chr1-4_0426_M8_GNG_G1  (Golgi)

4903. PAS chr1-4 0426 M8 GLNG Golgi N linked glycosylation II sec MPOLI complex (PAS_chr1-4_0426_GLNG_Golgi_N_linked_glycosylation_II_sec_MPOLI_complex)
   1.8 GDP-D-mannose + PAS_chr1-4_0426_M8_GNG_G1 → 1.8 GDP + PAS_chr1-4_0426_M8_GNG_G2  (Golgi)

4904. PAS chr1-4 0426 M8 GLNG Golgi N linked glycosylation III sec MPoLII complex (PAS_chr1-4_0426_GLNG_Golgi_N_linked_glycosylation_III_sec_MPoLII_complex)
   6 GDP-D-mannose + PAS_chr1-4_0426_M8_GNG_G2 → 6 GDP + PAS_chr1-4_0426_M8_GNG_G3  (Golgi)

4905. PAS chr1-4 0426 M8 GLNG Golgi N linked glycosylation II sec Mnn2pA complex (PAS_chr1-4_0426_GLNG_Golgi_N_linked_glycosylation_II_sec_Mnn2pA_complex)
   0.2 GDP-D-mannose + PAS_chr1-4_0426_M8_GNG_G3 → 0.2 GDP + PAS_chr1-4_0426_M8_GNG_G4  (Golgi)

4906. PAS_chr1-4_0426_M8_GNG_G4 Mature (PAS_chr1-4_0426_Mature)
   PAS_chr1-4_0426_M8_GNG_G4 → PAS_chr1-4_0426_M8_GNG_G4_mature  (Golgi)

4907. PAS chr1-4 0426 M8 GLNG Golgi N linked glycosylation II sec Mnn2pB complex (PAS_chr1-4_0426_GLNG_Golgi_N_linked_glycosylation_II_sec_Mnn2pB_complex)
   0.2 GDP-D-mannose + PAS_chr1-4_0426_M8_GNG_G3 → 0.2 GDP + PAS_chr1-4_0426_M8_GNG_G4  (Golgi)

4908. PAS chr1-4 0426 M8 GLNG Golgi N linked glycosylation II sec Mnn2pC complex (PAS_chr1-4_0426_GLNG_Golgi_N_linked_glycosylation_II_sec_Mnn2pC_complex)
   0.2 GDP-D-mannose + PAS_chr1-4_0426_M8_GNG_G3 → 0.2 GDP + PAS_chr1-4_0426_M8_GNG_G4  (Golgi)

4909. PAS_chr1-4_0441_degradation_misfolding_c
   PAS_chr1-4_0441_misfolding → PAS_chr1-4_0441_subunit  (cytoplasm)

4910. r_PAS_chr1-4_0441_subunit_degradation
   900 H2O + 900 ATP + PAS_chr1-4_0441_subunit → 900 H+ + 900 Phosphate + 24 L-Glutamine + 42 L-Glutamate + 900 ADP + 15 L-Methionine + 48 L-Serine + 41 L-Alanine + 47 L-Aspartate + 47 Glycine + 38 L-Asparagine + 26 L-Arginine + 11 L-Tryptophan + 36 L-Phenylalanine + 41 L-Lysine + 31 L-Tyrosine + 41 L-Threonine + 12 L-Cysteine + 47 L-Leucine + 27 L-Histidine + 42 L-Valine + 38 L-Proline + 40 L-Isoleucine  (cytoplasm)

4911. PAS chr1-4 0441 M8 GLNG Golgi N linked glycosylation I sec Och1p complex (PAS_chr1-4_0441_GLNG_Golgi_N_linked_glycosylation_I_sec_Och1p_complex)
   2 GDP-D-mannose + PAS_chr1-4_0441_M8 → 2 GDP + PAS_chr1-4_0441_M8_GNG_G1  (Golgi)

4912. PAS chr1-4 0441 M8 GLNG Golgi N linked glycosylation II sec MPOLI complex (PAS_chr1-4_0441_GLNG_Golgi_N_linked_glycosylation_II_sec_MPOLI_complex)
   3.6 GDP-D-mannose + PAS_chr1-4_0441_M8_GNG_G1 → 3.6 GDP + PAS_chr1-4_0441_M8_GNG_G2  (Golgi)

4913. PAS chr1-4 0441 M8 GLNG Golgi N linked glycosylation III sec MPoLII complex (PAS_chr1-4_0441_GLNG_Golgi_N_linked_glycosylation_III_sec_MPoLII_complex)
   12 GDP-D-mannose + PAS_chr1-4_0441_M8_GNG_G2 → 12 GDP + PAS_chr1-4_0441_M8_GNG_G3  (Golgi)

4914. PAS chr1-4 0441 M8 GLNG Golgi N linked glycosylation II sec Mnn2pA complex (PAS_chr1-4_0441_GLNG_Golgi_N_linked_glycosylation_II_sec_Mnn2pA_complex)
   0.4 GDP-D-mannose + PAS_chr1-4_0441_M8_GNG_G3 → 0.4 GDP + PAS_chr1-4_0441_M8_GNG_G4  (Golgi)

4915. PAS_chr1-4_0441_M8_GNG_G4 Mature (PAS_chr1-4_0441_Mature)
   PAS_chr1-4_0441_M8_GNG_G4 → PAS_chr1-4_0441_M8_GNG_G4_mature  (Golgi)

4916. PAS chr1-4 0441 M8 GLNG Golgi N linked glycosylation II sec Mnn2pB complex (PAS_chr1-4_0441_GLNG_Golgi_N_linked_glycosylation_II_sec_Mnn2pB_complex)
   0.4 GDP-D-mannose + PAS_chr1-4_0441_M8_GNG_G3 → 0.4 GDP + PAS_chr1-4_0441_M8_GNG_G4  (Golgi)

4917. PAS chr1-4 0441 M8 GLNG Golgi N linked glycosylation II sec Mnn2pC complex (PAS_chr1-4_0441_GLNG_Golgi_N_linked_glycosylation_II_sec_Mnn2pC_complex)
   0.4 GDP-D-mannose + PAS_chr1-4_0441_M8_GNG_G3 → 0.4 GDP + PAS_chr1-4_0441_M8_GNG_G4  (Golgi)

4918. PAS_chr1-4_0445 folding into m (PAS_chr1-4_0445_folding_m)
   PAS_chr1-4_0445_peptide → PAS_chr1-4_0445_folding  (mitochondrion)

4919. PAS_chr1-4_0445 Misfolding (PAS_chr1-4_0445_misfold_m)
   PAS_chr1-4_0445_folding → PAS_chr1-4_0445_misfolding  (mitochondrion)

4920. PAS_chr1-4_0445 Misfolding (PAS_chr1-4_0445_degradation_misfolding_m)
   PAS_chr1-4_0445_misfolding → PAS_chr1-4_0445_subunit  (mitochondrion)

4921. PAS chr1-4 0448 ERAD misfold sec Kar2p complex (PAS_chr1-4_0448_misfold_ERAD_sec_Kar2p_complex)
   5 ATP + 5 H2O + PAS_chr1-4_0448 → 5 ADP + 5 Phosphate + 5 H+ + PAS_chr1-4_0448_misf  (endoplasmic reticulum)

4922. PAS_chr1-4_0448_ERAD2B
   PAS_chr1-4_0448_misf → PAS_chr1-4_0448_misf_G1  (endoplasmic reticulum)

4923. PAS_chr1-4_0448_ER no real function3 (PAS_chr1-4_0448_ERAD3B)
   PAS_chr1-4_0448_misf_G1 → PAS_chr1-4_0448_misf_G2  (endoplasmic reticulum)

4924. PAS_chr1-4_0448_ER no real function4 (PAS_chr1-4_0448_ERAD4B)
   PAS_chr1-4_0448_misf_G2 → PAS_chr1-4_0448_misf_G3  (endoplasmic reticulum)

4925. PAS chr1-4 0448 GPImisfoldII (PAS_chr1-4_0448_ERAD5B)
   PAS_chr1-4_0448_misf_G3 → PAS_chr1-4_0448_misf_G4  (endoplasmic reticulum)

4926. PAS_chr1-4_0448_Survaliancecplx formation of misfoled protein_Yos9p_Hrd3p_Hrd1p_Usa1p_Der1p (PAS_chr1-4_0448_ERADL_sec_Ubc6p_Ubc7p_Yos9p_Hrd1p_Hrd3p_Der1p_Usa1p_complex)
   PAS_chr1-4_0448_misf_G4 → PAS_chr1-4_0448_misf_G5  (endoplasmic reticulum)

4927. PAS_chr1-4_0448_cycle_accumulation
   PAS_chr1-4_0448_misf → PAS_chr1-4_0448_misf2  (endoplasmic reticulum)

4928. PAS chr1-4 0448 cycle accumulation sec acc kar2p complex (PAS_chr1-4_0448_cycle_accumulation_sec_acc_Kar2p_complex)
   50 ATP + 50 H2O + PAS_chr1-4_0448_misf2 → 50 ADP + 50 Phosphate + 50 H+ + PAS_chr1-4_0448_misfolding_acc  (endoplasmic reticulum)

4929. PAS chr1-4 0448 ERAD sec Dsk2p Rad23p Uba1p complex (PAS_chr1-4_0448_ERAD7C_sec_Dsk2p_Rad23p_Uba1p_complex)
   PAS_chr1-4_0448_misf_G6 → PAS_chr1-4_0448_misfolding  (cytoplasm)

4930. PAS_chr1-4_0448_degradation_misfolding_c
   PAS_chr1-4_0448_misfolding → PAS_chr1-4_0448_subunit  (cytoplasm)

4931. r_PAS_chr1-4_0448_subunit_degradation
   223 H2O + 223 ATP + PAS_chr1-4_0448_subunit → 223 H+ + 223 Phosphate + 9 L-Glutamine + 11 L-Glutamate + 223 ADP + L-Methionine + 10 L-Serine + 6 L-Alanine + 12 L-Aspartate + 11 Glycine + 12 L-Asparagine + 6 L-Arginine + 8 L-Phenylalanine + 18 L-Lysine + 5 L-Tyrosine + 10 L-Threonine + L-Cysteine + 23 L-Leucine + 2 L-Histidine + 13 L-Valine + 3 L-Proline + 12 L-Isoleucine  (cytoplasm)

4932. PAS_chr1-4_0448_s_COPII_normal_ERGL1A_sec_Sec12p_Sar1p_Sec23p_Sec24p_Erv29p_Bet1p_Bos1p_complex Pre budding complex forming for soluble proteins (PAS_chr1-4_0448_COPII_normal_ERGL1A_sec_Sec12p_Sar1p_Sec23p_Sec24p_Erv29p_Bet1p_Bos1p_complex)
   H2O + GTP + PAS_chr1-4_0448 → Phosphate + H+ + GDP + PAS_chr1-4_0448_COP_coated  (endoplasmic reticulum)

4933. PAS_chr1-4_0448_s_COPII_normal_ERGL1A_sec_Sec12p_Sar1p_Shl23p_Lst1p_Erv29p_Bet1p_Bos1p_complex Pre budding complex forming for soluble proteins (PAS_chr1-4_0448_COPII_normal_ERGL1A_sec_Sec12p_Sar1p_Shl23p_Lst1p_Erv29p_Bet1p_Bos1p_complex)
   H2O + GTP + PAS_chr1-4_0448 → Phosphate + H+ + GDP + PAS_chr1-4_0448_COP_coated  (endoplasmic reticulum)

4934. PAS_chr1-4_0448 Mature (PAS_chr1-4_0448_Mature)
   PAS_chr1-4_0448 → PAS_chr1-4_0448_mature  (Golgi)

4935. PAS_chr1-4_0448_mature_GLER3_final demand (PAS_chr1-4_0448_GLER3_Final_demand)
   PAS_chr1-4_0448_mature → PAS_chr1-4_0448_folding  (endoplasmic reticulum)

4936. PAS_chr1-4_0458 folding into m (PAS_chr1-4_0458_folding_m)
   PAS_chr1-4_0458_peptide → PAS_chr1-4_0458_folding  (mitochondrion)

4937. PAS_chr1-4_0458 Misfolding (PAS_chr1-4_0458_misfold_m)
   PAS_chr1-4_0458_folding → PAS_chr1-4_0458_misfolding  (mitochondrion)

4938. PAS_chr1-4_0458 Misfolding (PAS_chr1-4_0458_degradation_misfolding_m)
   PAS_chr1-4_0458_misfolding → PAS_chr1-4_0458_subunit  (mitochondrion)

4939. PAS_chr1-4_0459 folding into p (PAS_chr1-4_0459_folding_p)
   PAS_chr1-4_0459_peptide → PAS_chr1-4_0459_folding  (peroxisome)

4940. PAS_chr1-4_0459 Misfolding (PAS_chr1-4_0459_misfold_p)
   PAS_chr1-4_0459_folding → PAS_chr1-4_0459_misfolding  (peroxisome)

4941. PAS_chr1-4_0459 Misfolding (PAS_chr1-4_0459_degradation_misfolding_p)
   PAS_chr1-4_0459_misfolding → PAS_chr1-4_0459_subunit  (peroxisome)

4942. PAS_chr1-4_0465 folding into m (PAS_chr1-4_0465_folding_m)
   PAS_chr1-4_0465_peptide → PAS_chr1-4_0465_folding  (mitochondrion)

4943. PAS_chr1-4_0465 Misfolding (PAS_chr1-4_0465_misfold_m)
   PAS_chr1-4_0465_folding → PAS_chr1-4_0465_misfolding  (mitochondrion)

4944. PAS_chr1-4_0465 Misfolding (PAS_chr1-4_0465_degradation_misfolding_m)
   PAS_chr1-4_0465_misfolding → PAS_chr1-4_0465_subunit  (mitochondrion)

4945. PAS_chr1-4_0468 folding into m (PAS_chr1-4_0468_folding_m)
   PAS_chr1-4_0468_peptide → PAS_chr1-4_0468_folding  (mitochondrion)

4946. PAS_chr1-4_0468 Misfolding (PAS_chr1-4_0468_misfold_m)
   PAS_chr1-4_0468_folding → PAS_chr1-4_0468_misfolding  (mitochondrion)

4947. PAS_chr1-4_0468 Misfolding (PAS_chr1-4_0468_degradation_misfolding_m)
   PAS_chr1-4_0468_misfolding → PAS_chr1-4_0468_subunit  (mitochondrion)

4948. PAS chr1-4 0470 ERAD misfold sec Kar2p complex (PAS_chr1-4_0470_misfold_ERAD_sec_Kar2p_complex)
   16 ATP + 16 H2O + PAS_chr1-4_0470 → 16 ADP + 16 Phosphate + 16 H+ + PAS_chr1-4_0470_misf  (endoplasmic reticulum)

4949. PAS_chr1-4_0470_ERAD2B
   PAS_chr1-4_0470_misf → PAS_chr1-4_0470_misf_G1  (endoplasmic reticulum)

4950. PAS_chr1-4_0470_ER no real function3 (PAS_chr1-4_0470_ERAD3B)
   PAS_chr1-4_0470_misf_G1 → PAS_chr1-4_0470_misf_G2  (endoplasmic reticulum)

4951. PAS_chr1-4_0470_ER no real function4 (PAS_chr1-4_0470_ERAD4B)
   PAS_chr1-4_0470_misf_G2 → PAS_chr1-4_0470_misf_G3  (endoplasmic reticulum)

4952. PAS chr1-4 0470 GPImisfoldII (PAS_chr1-4_0470_ERAD5B)
   PAS_chr1-4_0470_misf_G3 → PAS_chr1-4_0470_misf_G4  (endoplasmic reticulum)

4953. PAS chr1-4 0470 sec Ubc6p Ubc7p Hrd1p Hrd3p Der1p complex (PAS_chr1-4_0470_ERADM_sec_Ubc6p_Ubc7p_Hrd1p_Hrd3p_Der1p_complex)
   PAS_chr1-4_0470_misf_G4 → PAS_chr1-4_0470_misf_G5  (endoplasmic reticulum)

4954. PAS_chr1-4_0470_ERADM2_sec_Ubc6p_Ubc7p_Doa10p_complex
   PAS_chr1-4_0470_misf_G4 → PAS_chr1-4_0470_misf_G5  (endoplasmic reticulum)

4955. PAS_chr1-4_0470_cycle_accumulation
   PAS_chr1-4_0470_misf → PAS_chr1-4_0470_misf2  (endoplasmic reticulum)

4956. PAS chr1-4 0470 cycle accumulation sec acc kar2p complex (PAS_chr1-4_0470_cycle_accumulation_sec_acc_Kar2p_complex)
   160 ATP + 160 H2O + PAS_chr1-4_0470_misf2 → 160 ADP + 160 Phosphate + 160 H+ + PAS_chr1-4_0470_misfolding_acc  (endoplasmic reticulum)

4957. PAS chr1-4 0470 ERAD sec Dsk2p Rad23p Uba1p complex (PAS_chr1-4_0470_ERAD7C_sec_Dsk2p_Rad23p_Uba1p_complex)
   PAS_chr1-4_0470_misf_G6 → PAS_chr1-4_0470_misfolding  (cytoplasm)

4958. PAS_chr1-4_0470_degradation_misfolding_c
   PAS_chr1-4_0470_misfolding → PAS_chr1-4_0470_subunit  (cytoplasm)

4959. r_PAS_chr1-4_0470_subunit_degradation
   781 H2O + 781 ATP + PAS_chr1-4_0470_subunit → 781 H+ + 781 Phosphate + 20 L-Glutamine + 22 L-Glutamate + 781 ADP + 12 L-Methionine + 56 L-Serine + 22 L-Alanine + 24 L-Aspartate + 21 Glycine + 30 L-Asparagine + 18 L-Arginine + 12 L-Tryptophan + 36 L-Phenylalanine + 40 L-Lysine + 32 L-Tyrosine + 34 L-Threonine + 5 L-Cysteine + 95 L-Leucine + 12 L-Histidine + 38 L-Valine + 18 L-Proline + 55 L-Isoleucine  (cytoplasm)

4960. PAS_chr1-4_0470_COPII_TransM_ERGL1B_sec_Sec12p_Sar1p_Sec23p_Sec24p_Bet1p_Bos1p_complex Pre budding complex forming for soluble proteins (PAS_chr1-4_0470_COPII_TransM_ERGL1B_sec_Sec12p_Sar1p_Sec23p_Sec24p_Bet1p_Bos1p_complex)
   H2O + GTP + PAS_chr1-4_0470 → Phosphate + H+ + GDP + PAS_chr1-4_0470_COP_coated  (endoplasmic reticulum)

4961. PAS_chr1-4_0470_COPII_TransM_ERGL1B_sec_Sec12p_Sar1p_Shl23p_Lst1p_Bet1p_Bos1p_complex Pre budding complex forming for soluble proteins (PAS_chr1-4_0470_COPII_TransM_ERGL1B_sec_Sec12p_Sar1p_Shl23p_Lst1p_Bet1p_Bos1p_complex)
   H2O + GTP + PAS_chr1-4_0470 → Phosphate + H+ + GDP + PAS_chr1-4_0470_COP_coated  (endoplasmic reticulum)

4962. PAS_chr1-4_0470 Mature (PAS_chr1-4_0470_Mature)
   PAS_chr1-4_0470 → PAS_chr1-4_0470_mature  (Golgi)

4963. PAS chr1-4 0475 ERAD misfold sec Kar2p complex (PAS_chr1-4_0475_misfold_ERAD_sec_Kar2p_complex)
   12 ATP + 12 H2O + PAS_chr1-4_0475 → 12 ADP + 12 Phosphate + 12 H+ + PAS_chr1-4_0475_misf  (endoplasmic reticulum)

4964. PAS_chr1-4_0475_ERAD2B
   PAS_chr1-4_0475_misf → PAS_chr1-4_0475_misf_G1  (endoplasmic reticulum)

4965. PAS_chr1-4_0475_ER no real function3 (PAS_chr1-4_0475_ERAD3B)
   PAS_chr1-4_0475_misf_G1 → PAS_chr1-4_0475_misf_G2  (endoplasmic reticulum)

4966. PAS_chr1-4_0475_ER no real function4 (PAS_chr1-4_0475_ERAD4B)
   PAS_chr1-4_0475_misf_G2 → PAS_chr1-4_0475_misf_G3  (endoplasmic reticulum)

4967. PAS chr1-4 0475 GPImisfoldII (PAS_chr1-4_0475_ERAD5B)
   PAS_chr1-4_0475_misf_G3 → PAS_chr1-4_0475_misf_G4  (endoplasmic reticulum)

4968. PAS chr1-4 0475 sec Ubc6p Ubc7p Hrd1p Hrd3p Der1p complex (PAS_chr1-4_0475_ERADM_sec_Ubc6p_Ubc7p_Hrd1p_Hrd3p_Der1p_complex)
   PAS_chr1-4_0475_misf_G4 → PAS_chr1-4_0475_misf_G5  (endoplasmic reticulum)

4969. PAS_chr1-4_0475_ERADM2_sec_Ubc6p_Ubc7p_Doa10p_complex
   PAS_chr1-4_0475_misf_G4 → PAS_chr1-4_0475_misf_G5  (endoplasmic reticulum)

4970. PAS_chr1-4_0475_cycle_accumulation
   PAS_chr1-4_0475_misf → PAS_chr1-4_0475_misf2  (endoplasmic reticulum)

4971. PAS chr1-4 0475 cycle accumulation sec acc kar2p complex (PAS_chr1-4_0475_cycle_accumulation_sec_acc_Kar2p_complex)
   120 ATP + 120 H2O + PAS_chr1-4_0475_misf2 → 120 ADP + 120 Phosphate + 120 H+ + PAS_chr1-4_0475_misfolding_acc  (endoplasmic reticulum)

4972. PAS chr1-4 0475 ERAD sec Dsk2p Rad23p Uba1p complex (PAS_chr1-4_0475_ERAD7C_sec_Dsk2p_Rad23p_Uba1p_complex)
   PAS_chr1-4_0475_misf_G6 → PAS_chr1-4_0475_misfolding  (cytoplasm)

4973. PAS_chr1-4_0475_degradation_misfolding_c
   PAS_chr1-4_0475_misfolding → PAS_chr1-4_0475_subunit  (cytoplasm)

4974. r_PAS_chr1-4_0475_subunit_degradation
   614 H2O + 614 ATP + PAS_chr1-4_0475_subunit → 614 H+ + 614 Phosphate + 19 L-Glutamine + 20 L-Glutamate + 614 ADP + 4 L-Methionine + 29 L-Serine + 26 L-Alanine + 17 L-Aspartate + 17 Glycine + 22 L-Asparagine + 21 L-Arginine + 12 L-Tryptophan + 44 L-Phenylalanine + 18 L-Lysine + 27 L-Tyrosine + 37 L-Threonine + 3 L-Cysteine + 52 L-Leucine + 7 L-Histidine + 31 L-Valine + 22 L-Proline + 46 L-Isoleucine  (cytoplasm)

4975. PAS_chr1-4_0475_COPII_TransM_ERGL1B_sec_Sec12p_Sar1p_Sec23p_Sec24p_Bet1p_Bos1p_complex Pre budding complex forming for soluble proteins (PAS_chr1-4_0475_COPII_TransM_ERGL1B_sec_Sec12p_Sar1p_Sec23p_Sec24p_Bet1p_Bos1p_complex)
   H2O + GTP + PAS_chr1-4_0475 → Phosphate + H+ + GDP + PAS_chr1-4_0475_COP_coated  (endoplasmic reticulum)

4976. PAS_chr1-4_0475_COPII_TransM_ERGL1B_sec_Sec12p_Sar1p_Shl23p_Lst1p_Bet1p_Bos1p_complex Pre budding complex forming for soluble proteins (PAS_chr1-4_0475_COPII_TransM_ERGL1B_sec_Sec12p_Sar1p_Shl23p_Lst1p_Bet1p_Bos1p_complex)
   H2O + GTP + PAS_chr1-4_0475 → Phosphate + H+ + GDP + PAS_chr1-4_0475_COP_coated  (endoplasmic reticulum)

4977. PAS_chr1-4_0475 Mature (PAS_chr1-4_0475_Mature)
   PAS_chr1-4_0475 → PAS_chr1-4_0475_mature  (Golgi)

4978. PAS chr1-4 0479 ERAD misfold sec Kar2p complex (PAS_chr1-4_0479_misfold_ERAD_sec_Kar2p_complex)
   14 ATP + 14 H2O + PAS_chr1-4_0479 → 14 ADP + 14 Phosphate + 14 H+ + PAS_chr1-4_0479_misf  (endoplasmic reticulum)

4979. PAS_chr1-4_0479_ERAD2B
   PAS_chr1-4_0479_misf → PAS_chr1-4_0479_misf_G1  (endoplasmic reticulum)

4980. PAS_chr1-4_0479_ER no real function3 (PAS_chr1-4_0479_ERAD3B)
   PAS_chr1-4_0479_misf_G1 → PAS_chr1-4_0479_misf_G2  (endoplasmic reticulum)

4981. PAS_chr1-4_0479_ER no real function4 (PAS_chr1-4_0479_ERAD4B)
   PAS_chr1-4_0479_misf_G2 → PAS_chr1-4_0479_misf_G3  (endoplasmic reticulum)

4982. PAS chr1-4 0479 GPImisfoldII (PAS_chr1-4_0479_ERAD5B)
   PAS_chr1-4_0479_misf_G3 → PAS_chr1-4_0479_misf_G4  (endoplasmic reticulum)

4983. PAS_chr1-4_0479_Survaliancecplx formation of misfoled protein_Yos9p_Hrd3p_Hrd1p_Usa1p_Der1p (PAS_chr1-4_0479_ERADL_sec_Ubc6p_Ubc7p_Yos9p_Hrd1p_Hrd3p_Der1p_Usa1p_complex)
   PAS_chr1-4_0479_misf_G4 → PAS_chr1-4_0479_misf_G5  (endoplasmic reticulum)

4984. PAS_chr1-4_0479_cycle_accumulation
   PAS_chr1-4_0479_misf → PAS_chr1-4_0479_misf2  (endoplasmic reticulum)

4985. PAS chr1-4 0479 cycle accumulation sec acc kar2p complex (PAS_chr1-4_0479_cycle_accumulation_sec_acc_Kar2p_complex)
   140 ATP + 140 H2O + PAS_chr1-4_0479_misf2 → 140 ADP + 140 Phosphate + 140 H+ + PAS_chr1-4_0479_misfolding_acc  (endoplasmic reticulum)

4986. PAS chr1-4 0479 ERAD sec Dsk2p Rad23p Uba1p complex (PAS_chr1-4_0479_ERAD7C_sec_Dsk2p_Rad23p_Uba1p_complex)
   PAS_chr1-4_0479_misf_G6 → PAS_chr1-4_0479_misfolding  (cytoplasm)

4987. PAS_chr1-4_0479_degradation_misfolding_c
   PAS_chr1-4_0479_misfolding → PAS_chr1-4_0479_subunit  (cytoplasm)

4988. r_PAS_chr1-4_0479_subunit_degradation
   748 H2O + 748 ATP + PAS_chr1-4_0479_subunit → 748 H+ + 748 Phosphate + 12 L-Glutamine + 23 L-Glutamate + 748 ADP + 17 L-Methionine + 48 L-Serine + 57 L-Alanine + 16 L-Aspartate + 47 Glycine + 15 L-Asparagine + 23 L-Arginine + 13 L-Tryptophan + 38 L-Phenylalanine + 23 L-Lysine + 21 L-Tyrosine + 28 L-Threonine + 10 L-Cysteine + 64 L-Leucine + 8 L-Histidine + 49 L-Valine + 23 L-Proline + 42 L-Isoleucine  (cytoplasm)

4989. PAS_chr1-4_0479_COPII_TransM_ERGL1B_sec_Sec12p_Sar1p_Sec23p_Sec24p_Bet1p_Bos1p_complex Pre budding complex forming for soluble proteins (PAS_chr1-4_0479_COPII_TransM_ERGL1B_sec_Sec12p_Sar1p_Sec23p_Sec24p_Bet1p_Bos1p_complex)
   H2O + GTP + PAS_chr1-4_0479 → Phosphate + H+ + GDP + PAS_chr1-4_0479_COP_coated  (endoplasmic reticulum)

4990. PAS_chr1-4_0479_COPII_TransM_ERGL1B_sec_Sec12p_Sar1p_Shl23p_Lst1p_Bet1p_Bos1p_complex Pre budding complex forming for soluble proteins (PAS_chr1-4_0479_COPII_TransM_ERGL1B_sec_Sec12p_Sar1p_Shl23p_Lst1p_Bet1p_Bos1p_complex)
   H2O + GTP + PAS_chr1-4_0479 → Phosphate + H+ + GDP + PAS_chr1-4_0479_COP_coated  (endoplasmic reticulum)

4991. PAS_chr1-4_0479 Mature (PAS_chr1-4_0479_Mature)
   PAS_chr1-4_0479 → PAS_chr1-4_0479_mature  (Golgi)

4992. PAS_chr1-4_0487 folding into m (PAS_chr1-4_0487_folding_m)
   PAS_chr1-4_0487_peptide → PAS_chr1-4_0487_folding  (mitochondrion)

4993. PAS_chr1-4_0487 Misfolding (PAS_chr1-4_0487_misfold_m)
   PAS_chr1-4_0487_folding → PAS_chr1-4_0487_misfolding  (mitochondrion)

4994. PAS_chr1-4_0487 Misfolding (PAS_chr1-4_0487_degradation_misfolding_m)
   PAS_chr1-4_0487_misfolding → PAS_chr1-4_0487_subunit  (mitochondrion)

4995. PAS_chr1-4_0514 folding into m (PAS_chr1-4_0514_folding_m)
   PAS_chr1-4_0514_peptide → PAS_chr1-4_0514_folding  (mitochondrion)

4996. PAS_chr1-4_0514 Misfolding (PAS_chr1-4_0514_misfold_m)
   PAS_chr1-4_0514_folding → PAS_chr1-4_0514_misfolding  (mitochondrion)

4997. PAS_chr1-4_0514 Misfolding (PAS_chr1-4_0514_degradation_misfolding_m)
   PAS_chr1-4_0514_misfolding → PAS_chr1-4_0514_subunit  (mitochondrion)

4998. PAS_chr1-4_0538 folding into p (PAS_chr1-4_0538_folding_p)
   PAS_chr1-4_0538_peptide → PAS_chr1-4_0538_folding  (peroxisome)

4999. PAS_chr1-4_0538 Misfolding (PAS_chr1-4_0538_misfold_p)
   PAS_chr1-4_0538_folding → PAS_chr1-4_0538_misfolding  (peroxisome)

5000. PAS_chr1-4_0538 Misfolding (PAS_chr1-4_0538_degradation_misfolding_p)
   PAS_chr1-4_0538_misfolding → PAS_chr1-4_0538_subunit  (peroxisome)

5001. PAS_chr1-4_0558 folding into m (PAS_chr1-4_0558_folding_m)
   PAS_chr1-4_0558_peptide → PAS_chr1-4_0558_folding  (mitochondrion)

5002. PAS_chr1-4_0558 Misfolding (PAS_chr1-4_0558_misfold_m)
   PAS_chr1-4_0558_folding → PAS_chr1-4_0558_misfolding  (mitochondrion)

5003. PAS_chr1-4_0558 Misfolding (PAS_chr1-4_0558_degradation_misfolding_m)
   PAS_chr1-4_0558_misfolding → PAS_chr1-4_0558_subunit  (mitochondrion)

5004. PAS_chr1-4_0570 folding into vm (PAS_chr1-4_0570_folding_vm)
   PAS_chr1-4_0570_peptide → PAS_chr1-4_0570_folding  (vacuolar membrane)

5005. PAS_chr1-4_0570 Misfolding (PAS_chr1-4_0570_misfold_vm)
   PAS_chr1-4_0570_folding → PAS_chr1-4_0570_misfolding  (vacuolar membrane)

5006. PAS_chr1-4_0570 Misfolding (PAS_chr1-4_0570_degradation_misfolding_vm)
   PAS_chr1-4_0570_misfolding → PAS_chr1-4_0570_subunit  (vacuolar membrane)

5007. PAS_chr1-4_0575 folding into m (PAS_chr1-4_0575_folding_m)
   PAS_chr1-4_0575_peptide → PAS_chr1-4_0575_folding  (mitochondrion)

5008. PAS_chr1-4_0575 Misfolding (PAS_chr1-4_0575_misfold_m)
   PAS_chr1-4_0575_folding → PAS_chr1-4_0575_misfolding  (mitochondrion)

5009. PAS_chr1-4_0575 Misfolding (PAS_chr1-4_0575_degradation_misfolding_m)
   PAS_chr1-4_0575_misfolding → PAS_chr1-4_0575_subunit  (mitochondrion)

5010. PAS_chr1-4_0593 folding into m (PAS_chr1-4_0593_folding_m)
   PAS_chr1-4_0593_peptide → PAS_chr1-4_0593_folding  (mitochondrion)

5011. PAS_chr1-4_0593 Misfolding (PAS_chr1-4_0593_misfold_m)
   PAS_chr1-4_0593_folding → PAS_chr1-4_0593_misfolding  (mitochondrion)

5012. PAS_chr1-4_0593 Misfolding (PAS_chr1-4_0593_degradation_misfolding_m)
   PAS_chr1-4_0593_misfolding → PAS_chr1-4_0593_subunit  (mitochondrion)

5013. PAS_chr1-4_0601_degradation_misfolding_c
   PAS_chr1-4_0601_misfolding → PAS_chr1-4_0601_subunit  (cytoplasm)

5014. r_PAS_chr1-4_0601_subunit_degradation
   729 H2O + 729 ATP + PAS_chr1-4_0601_subunit → 729 H+ + 729 Phosphate + 11 L-Glutamine + 25 L-Glutamate + 729 ADP + 13 L-Methionine + 39 L-Serine + 48 L-Alanine + 19 L-Aspartate + 41 Glycine + 26 L-Asparagine + 18 L-Arginine + 24 L-Tryptophan + 39 L-Phenylalanine + 20 L-Lysine + 25 L-Tyrosine + 39 L-Threonine + 3 L-Cysteine + 47 L-Leucine + 5 L-Histidine + 41 L-Valine + 24 L-Proline + 55 L-Isoleucine  (cytoplasm)

5015. PAS chr1-4 0601 M8 GLNG Golgi N linked glycosylation I sec Och1p complex (PAS_chr1-4_0601_GLNG_Golgi_N_linked_glycosylation_I_sec_Och1p_complex)
   GDP-D-mannose + PAS_chr1-4_0601_M8 → GDP + PAS_chr1-4_0601_M8_GNG_G1  (Golgi)

5016. PAS chr1-4 0601 M8 GLNG Golgi N linked glycosylation II sec MPOLI complex (PAS_chr1-4_0601_GLNG_Golgi_N_linked_glycosylation_II_sec_MPOLI_complex)
   1.8 GDP-D-mannose + PAS_chr1-4_0601_M8_GNG_G1 → 1.8 GDP + PAS_chr1-4_0601_M8_GNG_G2  (Golgi)

5017. PAS chr1-4 0601 M8 GLNG Golgi N linked glycosylation III sec MPoLII complex (PAS_chr1-4_0601_GLNG_Golgi_N_linked_glycosylation_III_sec_MPoLII_complex)
   6 GDP-D-mannose + PAS_chr1-4_0601_M8_GNG_G2 → 6 GDP + PAS_chr1-4_0601_M8_GNG_G3  (Golgi)

5018. PAS chr1-4 0601 M8 GLNG Golgi N linked glycosylation II sec Mnn2pA complex (PAS_chr1-4_0601_GLNG_Golgi_N_linked_glycosylation_II_sec_Mnn2pA_complex)
   0.2 GDP-D-mannose + PAS_chr1-4_0601_M8_GNG_G3 → 0.2 GDP + PAS_chr1-4_0601_M8_GNG_G4  (Golgi)

5019. PAS_chr1-4_0601_M8_GNG_G4 Mature (PAS_chr1-4_0601_Mature)
   PAS_chr1-4_0601_M8_GNG_G4 → PAS_chr1-4_0601_M8_GNG_G4_mature  (Golgi)

5020. PAS chr1-4 0601 M8 GLNG Golgi N linked glycosylation II sec Mnn2pB complex (PAS_chr1-4_0601_GLNG_Golgi_N_linked_glycosylation_II_sec_Mnn2pB_complex)
   0.2 GDP-D-mannose + PAS_chr1-4_0601_M8_GNG_G3 → 0.2 GDP + PAS_chr1-4_0601_M8_GNG_G4  (Golgi)

5021. PAS chr1-4 0601 M8 GLNG Golgi N linked glycosylation II sec Mnn2pC complex (PAS_chr1-4_0601_GLNG_Golgi_N_linked_glycosylation_II_sec_Mnn2pC_complex)
   0.2 GDP-D-mannose + PAS_chr1-4_0601_M8_GNG_G3 → 0.2 GDP + PAS_chr1-4_0601_M8_GNG_G4  (Golgi)

5022. PAS_chr1-4_0615 folding into m (PAS_chr1-4_0615_folding_m)
   PAS_chr1-4_0615_peptide → PAS_chr1-4_0615_folding  (mitochondrion)

5023. PAS_chr1-4_0615 Misfolding (PAS_chr1-4_0615_misfold_m)
   PAS_chr1-4_0615_folding → PAS_chr1-4_0615_misfolding  (mitochondrion)

5024. PAS_chr1-4_0615 Misfolding (PAS_chr1-4_0615_degradation_misfolding_m)
   PAS_chr1-4_0615_misfolding → PAS_chr1-4_0615_subunit  (mitochondrion)

5025. PAS_chr1-4_0617_degradation_misfolding_c
   PAS_chr1-4_0617_misfolding → PAS_chr1-4_0617_subunit  (cytoplasm)

5026. r_PAS_chr1-4_0617_subunit_degradation
   761 H2O + 761 ATP + PAS_chr1-4_0617_subunit → 761 H+ + 761 Phosphate + 26 L-Glutamine + 23 L-Glutamate + 761 ADP + 6 L-Methionine + 56 L-Serine + 25 L-Alanine + 35 L-Aspartate + 45 Glycine + 34 L-Asparagine + 29 L-Arginine + 8 L-Tryptophan + 33 L-Phenylalanine + 33 L-Lysine + 34 L-Tyrosine + 32 L-Threonine + 6 L-Cysteine + 64 L-Leucine + 11 L-Histidine + 40 L-Valine + 19 L-Proline + 28 L-Isoleucine  (cytoplasm)

5027. PAS chr1-4 0617 M8 GLNG Golgi N linked glycosylation I sec Och1p complex (PAS_chr1-4_0617_GLNG_Golgi_N_linked_glycosylation_I_sec_Och1p_complex)
   GDP-D-mannose + PAS_chr1-4_0617_M8 → GDP + PAS_chr1-4_0617_M8_GNG_G1  (Golgi)

5028. PAS chr1-4 0617 M8 GLNG Golgi N linked glycosylation II sec MPOLI complex (PAS_chr1-4_0617_GLNG_Golgi_N_linked_glycosylation_II_sec_MPOLI_complex)
   1.8 GDP-D-mannose + PAS_chr1-4_0617_M8_GNG_G1 → 1.8 GDP + PAS_chr1-4_0617_M8_GNG_G2  (Golgi)

5029. PAS chr1-4 0617 M8 GLNG Golgi N linked glycosylation III sec MPoLII complex (PAS_chr1-4_0617_GLNG_Golgi_N_linked_glycosylation_III_sec_MPoLII_complex)
   6 GDP-D-mannose + PAS_chr1-4_0617_M8_GNG_G2 → 6 GDP + PAS_chr1-4_0617_M8_GNG_G3  (Golgi)

5030. PAS chr1-4 0617 M8 GLNG Golgi N linked glycosylation II sec Mnn2pA complex (PAS_chr1-4_0617_GLNG_Golgi_N_linked_glycosylation_II_sec_Mnn2pA_complex)
   0.2 GDP-D-mannose + PAS_chr1-4_0617_M8_GNG_G3 → 0.2 GDP + PAS_chr1-4_0617_M8_GNG_G4  (Golgi)

5031. PAS_chr1-4_0617_M8_GNG_G4 Mature (PAS_chr1-4_0617_Mature)
   PAS_chr1-4_0617_M8_GNG_G4 → PAS_chr1-4_0617_M8_GNG_G4_mature  (Golgi)

5032. PAS chr1-4 0617 M8 GLNG Golgi N linked glycosylation II sec Mnn2pB complex (PAS_chr1-4_0617_GLNG_Golgi_N_linked_glycosylation_II_sec_Mnn2pB_complex)
   0.2 GDP-D-mannose + PAS_chr1-4_0617_M8_GNG_G3 → 0.2 GDP + PAS_chr1-4_0617_M8_GNG_G4  (Golgi)

5033. PAS chr1-4 0617 M8 GLNG Golgi N linked glycosylation II sec Mnn2pC complex (PAS_chr1-4_0617_GLNG_Golgi_N_linked_glycosylation_II_sec_Mnn2pC_complex)
   0.2 GDP-D-mannose + PAS_chr1-4_0617_M8_GNG_G3 → 0.2 GDP + PAS_chr1-4_0617_M8_GNG_G4  (Golgi)

5034. PAS_chr1-4_0619_degradation_misfolding_c
   PAS_chr1-4_0619_misfolding → PAS_chr1-4_0619_subunit  (cytoplasm)

5035. r_PAS_chr1-4_0619_subunit_degradation
   1972 H2O + 1972 ATP + PAS_chr1-4_0619_subunit → 1972 H+ + 1972 Phosphate + 54 L-Glutamine + 75 L-Glutamate + 1972 ADP + 32 L-Methionine + 146 L-Serine + 92 L-Alanine + 60 L-Aspartate + 90 Glycine + 73 L-Asparagine + 59 L-Arginine + 22 L-Tryptophan + 81 L-Phenylalanine + 89 L-Lysine + 50 L-Tyrosine + 95 L-Threonine + 19 L-Cysteine + 174 L-Leucine + 23 L-Histidine + 108 L-Valine + 50 L-Proline + 126 L-Isoleucine  (cytoplasm)

5036. PAS chr1-4 0619 M8 GLNG Golgi N linked glycosylation I sec Och1p complex (PAS_chr1-4_0619_GLNG_Golgi_N_linked_glycosylation_I_sec_Och1p_complex)
   2 GDP-D-mannose + PAS_chr1-4_0619_M8 → 2 GDP + PAS_chr1-4_0619_M8_GNG_G1  (Golgi)

5037. PAS chr1-4 0619 M8 GLNG Golgi N linked glycosylation II sec MPOLI complex (PAS_chr1-4_0619_GLNG_Golgi_N_linked_glycosylation_II_sec_MPOLI_complex)
   3.6 GDP-D-mannose + PAS_chr1-4_0619_M8_GNG_G1 → 3.6 GDP + PAS_chr1-4_0619_M8_GNG_G2  (Golgi)

5038. PAS chr1-4 0619 M8 GLNG Golgi N linked glycosylation III sec MPoLII complex (PAS_chr1-4_0619_GLNG_Golgi_N_linked_glycosylation_III_sec_MPoLII_complex)
   12 GDP-D-mannose + PAS_chr1-4_0619_M8_GNG_G2 → 12 GDP + PAS_chr1-4_0619_M8_GNG_G3  (Golgi)

5039. PAS chr1-4 0619 M8 GLNG Golgi N linked glycosylation II sec Mnn2pA complex (PAS_chr1-4_0619_GLNG_Golgi_N_linked_glycosylation_II_sec_Mnn2pA_complex)
   0.4 GDP-D-mannose + PAS_chr1-4_0619_M8_GNG_G3 → 0.4 GDP + PAS_chr1-4_0619_M8_GNG_G4  (Golgi)

5040. PAS_chr1-4_0619_M8_GNG_G4 Mature (PAS_chr1-4_0619_Mature)
   PAS_chr1-4_0619_M8_GNG_G4 → PAS_chr1-4_0619_M8_GNG_G4_mature  (Golgi)

5041. PAS chr1-4 0619 M8 GLNG Golgi N linked glycosylation II sec Mnn2pB complex (PAS_chr1-4_0619_GLNG_Golgi_N_linked_glycosylation_II_sec_Mnn2pB_complex)
   0.4 GDP-D-mannose + PAS_chr1-4_0619_M8_GNG_G3 → 0.4 GDP + PAS_chr1-4_0619_M8_GNG_G4  (Golgi)

5042. PAS chr1-4 0619 M8 GLNG Golgi N linked glycosylation II sec Mnn2pC complex (PAS_chr1-4_0619_GLNG_Golgi_N_linked_glycosylation_II_sec_Mnn2pC_complex)
   0.4 GDP-D-mannose + PAS_chr1-4_0619_M8_GNG_G3 → 0.4 GDP + PAS_chr1-4_0619_M8_GNG_G4  (Golgi)

5043. PAS_chr1-4_0632 folding into m (PAS_chr1-4_0632_folding_m)
   PAS_chr1-4_0632_peptide → PAS_chr1-4_0632_folding  (mitochondrion)

5044. PAS_chr1-4_0632 Misfolding (PAS_chr1-4_0632_misfold_m)
   PAS_chr1-4_0632_folding → PAS_chr1-4_0632_misfolding  (mitochondrion)

5045. PAS_chr1-4_0632 Misfolding (PAS_chr1-4_0632_degradation_misfolding_m)
   PAS_chr1-4_0632_misfolding → PAS_chr1-4_0632_subunit  (mitochondrion)

5046. PAS_chr1-4_0645 folding into n (PAS_chr1-4_0645_folding_n)
   PAS_chr1-4_0645_peptide → PAS_chr1-4_0645_folding  (nucleus)

5047. PAS_chr1-4_0645 Misfolding (PAS_chr1-4_0645_misfold_n)
   PAS_chr1-4_0645_folding → PAS_chr1-4_0645_misfolding  (nucleus)

5048. PAS_chr1-4_0645 Misfolding (PAS_chr1-4_0645_degradation_misfolding_n)
   PAS_chr1-4_0645_misfolding → PAS_chr1-4_0645_subunit  (nucleus)

5049. PAS_chr1-4_0663 folding into p (PAS_chr1-4_0663_folding_p)
   PAS_chr1-4_0663_peptide → PAS_chr1-4_0663_folding  (peroxisome)

5050. PAS_chr1-4_0663 Misfolding (PAS_chr1-4_0663_misfold_p)
   PAS_chr1-4_0663_folding → PAS_chr1-4_0663_misfolding  (peroxisome)

5051. PAS_chr1-4_0663 Misfolding (PAS_chr1-4_0663_degradation_misfolding_p)
   PAS_chr1-4_0663_misfolding → PAS_chr1-4_0663_subunit  (peroxisome)

5052. PAS chr1-4 0673 ERAD misfold sec Kar2p complex (PAS_chr1-4_0673_misfold_ERAD_sec_Kar2p_complex)
   7 ATP + 7 H2O + PAS_chr1-4_0673 → 7 ADP + 7 Phosphate + 7 H+ + PAS_chr1-4_0673_misf  (endoplasmic reticulum)

5053. PAS_chr1-4_0673_ERAD2B
   PAS_chr1-4_0673_misf → PAS_chr1-4_0673_misf_G1  (endoplasmic reticulum)

5054. PAS_chr1-4_0673_ER no real function3 (PAS_chr1-4_0673_ERAD3B)
   PAS_chr1-4_0673_misf_G1 → PAS_chr1-4_0673_misf_G2  (endoplasmic reticulum)

5055. PAS_chr1-4_0673_ER no real function4 (PAS_chr1-4_0673_ERAD4B)
   PAS_chr1-4_0673_misf_G2 → PAS_chr1-4_0673_misf_G3  (endoplasmic reticulum)

5056. PAS chr1-4 0673 GPImisfoldII (PAS_chr1-4_0673_ERAD5B)
   PAS_chr1-4_0673_misf_G3 → PAS_chr1-4_0673_misf_G4  (endoplasmic reticulum)

5057. PAS chr1-4 0673 sec Ubc6p Ubc7p Hrd1p Hrd3p Der1p complex (PAS_chr1-4_0673_ERADM_sec_Ubc6p_Ubc7p_Hrd1p_Hrd3p_Der1p_complex)
   PAS_chr1-4_0673_misf_G4 → PAS_chr1-4_0673_misf_G5  (endoplasmic reticulum)

5058. PAS_chr1-4_0673_ERADM2_sec_Ubc6p_Ubc7p_Doa10p_complex
   PAS_chr1-4_0673_misf_G4 → PAS_chr1-4_0673_misf_G5  (endoplasmic reticulum)

5059. PAS_chr1-4_0673_cycle_accumulation
   PAS_chr1-4_0673_misf → PAS_chr1-4_0673_misf2  (endoplasmic reticulum)

5060. PAS chr1-4 0673 cycle accumulation sec acc kar2p complex (PAS_chr1-4_0673_cycle_accumulation_sec_acc_Kar2p_complex)
   70 ATP + 70 H2O + PAS_chr1-4_0673_misf2 → 70 ADP + 70 Phosphate + 70 H+ + PAS_chr1-4_0673_misfolding_acc  (endoplasmic reticulum)

5061. PAS chr1-4 0673 ERAD sec Dsk2p Rad23p Uba1p complex (PAS_chr1-4_0673_ERAD7C_sec_Dsk2p_Rad23p_Uba1p_complex)
   PAS_chr1-4_0673_misf_G6 → PAS_chr1-4_0673_misfolding  (cytoplasm)

5062. PAS_chr1-4_0673_degradation_misfolding_c
   PAS_chr1-4_0673_misfolding → PAS_chr1-4_0673_subunit  (cytoplasm)

5063. r_PAS_chr1-4_0673_subunit_degradation
   315 H2O + 315 ATP + PAS_chr1-4_0673_subunit → 315 H+ + 315 Phosphate + 5 L-Glutamine + 8 L-Glutamate + 315 ADP + 4 L-Methionine + 21 L-Serine + 14 L-Alanine + 6 L-Aspartate + 12 Glycine + 8 L-Asparagine + 6 L-Arginine + 7 L-Tryptophan + 19 L-Phenylalanine + 12 L-Lysine + 14 L-Tyrosine + 10 L-Threonine + 4 L-Cysteine + 32 L-Leucine + 7 L-Histidine + 20 L-Valine + 8 L-Proline + 27 L-Isoleucine  (cytoplasm)

5064. PAS_chr1-4_0673_COPII_TransM_ERGL1B_sec_Sec12p_Sar1p_Sec23p_Sec24p_Bet1p_Bos1p_complex Pre budding complex forming for soluble proteins (PAS_chr1-4_0673_COPII_TransM_ERGL1B_sec_Sec12p_Sar1p_Sec23p_Sec24p_Bet1p_Bos1p_complex)
   H2O + GTP + PAS_chr1-4_0673 → Phosphate + H+ + GDP + PAS_chr1-4_0673_COP_coated  (endoplasmic reticulum)

5065. PAS_chr1-4_0673_COPII_TransM_ERGL1B_sec_Sec12p_Sar1p_Shl23p_Lst1p_Bet1p_Bos1p_complex Pre budding complex forming for soluble proteins (PAS_chr1-4_0673_COPII_TransM_ERGL1B_sec_Sec12p_Sar1p_Shl23p_Lst1p_Bet1p_Bos1p_complex)
   H2O + GTP + PAS_chr1-4_0673 → Phosphate + H+ + GDP + PAS_chr1-4_0673_COP_coated  (endoplasmic reticulum)

5066. PAS_chr1-4_0673 Mature (PAS_chr1-4_0673_Mature)
   PAS_chr1-4_0673 → PAS_chr1-4_0673_mature  (Golgi)

5067. PAS_chr1-4_0675 folding into m (PAS_chr1-4_0675_folding_m)
   PAS_chr1-4_0675_peptide → PAS_chr1-4_0675_folding  (mitochondrion)

5068. PAS_chr1-4_0675 Misfolding (PAS_chr1-4_0675_misfold_m)
   PAS_chr1-4_0675_folding → PAS_chr1-4_0675_misfolding  (mitochondrion)

5069. PAS_chr1-4_0675 Misfolding (PAS_chr1-4_0675_degradation_misfolding_m)
   PAS_chr1-4_0675_misfolding → PAS_chr1-4_0675_subunit  (mitochondrion)

5070. PAS_chr1-4_0685_degradation_misfolding_c
   PAS_chr1-4_0685_misfolding → PAS_chr1-4_0685_subunit  (cytoplasm)

5071. r_PAS_chr1-4_0685_subunit_degradation
   937 H2O + 937 ATP + PAS_chr1-4_0685_subunit → 937 H+ + 937 Phosphate + 10 L-Glutamine + 26 L-Glutamate + 937 ADP + 21 L-Methionine + 54 L-Serine + 53 L-Alanine + 32 L-Aspartate + 51 Glycine + 26 L-Asparagine + 29 L-Arginine + 19 L-Tryptophan + 54 L-Phenylalanine + 34 L-Lysine + 36 L-Tyrosine + 41 L-Threonine + 5 L-Cysteine + 76 L-Leucine + 11 L-Histidine + 61 L-Valine + 23 L-Proline + 60 L-Isoleucine  (cytoplasm)

5072. PAS chr1-4 0685 M8 GLNG Golgi N linked glycosylation I sec Och1p complex (PAS_chr1-4_0685_GLNG_Golgi_N_linked_glycosylation_I_sec_Och1p_complex)
   GDP-D-mannose + PAS_chr1-4_0685_M8 → GDP + PAS_chr1-4_0685_M8_GNG_G1  (Golgi)

5073. PAS chr1-4 0685 M8 GLNG Golgi N linked glycosylation II sec MPOLI complex (PAS_chr1-4_0685_GLNG_Golgi_N_linked_glycosylation_II_sec_MPOLI_complex)
   1.8 GDP-D-mannose + PAS_chr1-4_0685_M8_GNG_G1 → 1.8 GDP + PAS_chr1-4_0685_M8_GNG_G2  (Golgi)

5074. PAS chr1-4 0685 M8 GLNG Golgi N linked glycosylation III sec MPoLII complex (PAS_chr1-4_0685_GLNG_Golgi_N_linked_glycosylation_III_sec_MPoLII_complex)
   6 GDP-D-mannose + PAS_chr1-4_0685_M8_GNG_G2 → 6 GDP + PAS_chr1-4_0685_M8_GNG_G3  (Golgi)

5075. PAS chr1-4 0685 M8 GLNG Golgi N linked glycosylation II sec Mnn2pA complex (PAS_chr1-4_0685_GLNG_Golgi_N_linked_glycosylation_II_sec_Mnn2pA_complex)
   0.2 GDP-D-mannose + PAS_chr1-4_0685_M8_GNG_G3 → 0.2 GDP + PAS_chr1-4_0685_M8_GNG_G4  (Golgi)

5076. PAS_chr1-4_0685_M8_GNG_G4 Mature (PAS_chr1-4_0685_Mature)
   PAS_chr1-4_0685_M8_GNG_G4 → PAS_chr1-4_0685_M8_GNG_G4_mature  (Golgi)

5077. PAS chr1-4 0685 M8 GLNG Golgi N linked glycosylation II sec Mnn2pB complex (PAS_chr1-4_0685_GLNG_Golgi_N_linked_glycosylation_II_sec_Mnn2pB_complex)
   0.2 GDP-D-mannose + PAS_chr1-4_0685_M8_GNG_G3 → 0.2 GDP + PAS_chr1-4_0685_M8_GNG_G4  (Golgi)

5078. PAS chr1-4 0685 M8 GLNG Golgi N linked glycosylation II sec Mnn2pC complex (PAS_chr1-4_0685_GLNG_Golgi_N_linked_glycosylation_II_sec_Mnn2pC_complex)
   0.2 GDP-D-mannose + PAS_chr1-4_0685_M8_GNG_G3 → 0.2 GDP + PAS_chr1-4_0685_M8_GNG_G4  (Golgi)

5079. PAS_chr1-4_0696_degradation_misfolding_c
   PAS_chr1-4_0696_misfolding → PAS_chr1-4_0696_subunit  (cytoplasm)

5080. r_PAS_chr1-4_0696_subunit_degradation
   744 H2O + 744 ATP + PAS_chr1-4_0696_subunit → 744 H+ + 744 Phosphate + 14 L-Glutamine + 59 L-Glutamate + 744 ADP + 12 L-Methionine + 37 L-Serine + 26 L-Alanine + 37 L-Aspartate + 31 Glycine + 28 L-Asparagine + 28 L-Arginine + 7 L-Tryptophan + 30 L-Phenylalanine + 56 L-Lysine + 20 L-Tyrosine + 27 L-Threonine + 9 L-Cysteine + 53 L-Leucine + 15 L-Histidine + 37 L-Valine + 25 L-Proline + 23 L-Isoleucine  (cytoplasm)

5081. PAS chr1-4 0696 M8 GLNG Golgi N linked glycosylation I sec Och1p complex (PAS_chr1-4_0696_GLNG_Golgi_N_linked_glycosylation_I_sec_Och1p_complex)
   GDP-D-mannose + PAS_chr1-4_0696_M8 → GDP + PAS_chr1-4_0696_M8_GNG_G1  (Golgi)

5082. PAS chr1-4 0696 M8 GLNG Golgi N linked glycosylation II sec MPOLI complex (PAS_chr1-4_0696_GLNG_Golgi_N_linked_glycosylation_II_sec_MPOLI_complex)
   1.8 GDP-D-mannose + PAS_chr1-4_0696_M8_GNG_G1 → 1.8 GDP + PAS_chr1-4_0696_M8_GNG_G2  (Golgi)

5083. PAS chr1-4 0696 M8 GLNG Golgi N linked glycosylation III sec MPoLII complex (PAS_chr1-4_0696_GLNG_Golgi_N_linked_glycosylation_III_sec_MPoLII_complex)
   6 GDP-D-mannose + PAS_chr1-4_0696_M8_GNG_G2 → 6 GDP + PAS_chr1-4_0696_M8_GNG_G3  (Golgi)

5084. PAS chr1-4 0696 M8 GLNG Golgi N linked glycosylation II sec Mnn2pA complex (PAS_chr1-4_0696_GLNG_Golgi_N_linked_glycosylation_II_sec_Mnn2pA_complex)
   0.2 GDP-D-mannose + PAS_chr1-4_0696_M8_GNG_G3 → 0.2 GDP + PAS_chr1-4_0696_M8_GNG_G4  (Golgi)

5085. PAS_chr1-4_0696_M8_GNG_G4 Mature (PAS_chr1-4_0696_Mature)
   PAS_chr1-4_0696_M8_GNG_G4 → PAS_chr1-4_0696_M8_GNG_G4_mature  (Golgi)

5086. PAS chr1-4 0696 M8 GLNG Golgi N linked glycosylation II sec Mnn2pB complex (PAS_chr1-4_0696_GLNG_Golgi_N_linked_glycosylation_II_sec_Mnn2pB_complex)
   0.2 GDP-D-mannose + PAS_chr1-4_0696_M8_GNG_G3 → 0.2 GDP + PAS_chr1-4_0696_M8_GNG_G4  (Golgi)

5087. PAS chr1-4 0696 M8 GLNG Golgi N linked glycosylation II sec Mnn2pC complex (PAS_chr1-4_0696_GLNG_Golgi_N_linked_glycosylation_II_sec_Mnn2pC_complex)
   0.2 GDP-D-mannose + PAS_chr1-4_0696_M8_GNG_G3 → 0.2 GDP + PAS_chr1-4_0696_M8_GNG_G4  (Golgi)

5088. PAS_chr1-4_0703 folding into n (PAS_chr1-4_0703_folding_n)
   PAS_chr1-4_0703_peptide → PAS_chr1-4_0703_folding  (nucleus)

5089. PAS_chr1-4_0703 Misfolding (PAS_chr1-4_0703_misfold_n)
   PAS_chr1-4_0703_folding → PAS_chr1-4_0703_misfolding  (nucleus)

5090. PAS_chr1-4_0703 Misfolding (PAS_chr1-4_0703_degradation_misfolding_n)
   PAS_chr1-4_0703_misfolding → PAS_chr1-4_0703_subunit  (nucleus)

5091. PAS_chr2-1_0049_degradation_misfolding_c
   PAS_chr2-1_0049_misfolding → PAS_chr2-1_0049_subunit  (cytoplasm)